One subsystem of GCA_029023865.1 (dienerlab/2026_strain_course), a genome-scale metabolic model of an organism or community that the file does not name: 8 reactions and 5 genes.

1. 5-Methyltetrahydrofolate:L-homocysteine S-methyltransferase, EC 2.1.1.13
   Homocysteine + 5-Methyltetrahydrofolate -> L-Methionine + Tetrahydrofolate  (cytosol)

2. Formate:tetrahydrofolate ligase (ADP-forming), EC 6.3.4.3
   ATP + Formate + Tetrahydrofolate -> Phosphate + ADP + 10-Formyltetrahydrofolate  (cytosol)
   Genes: CP118969_1_1587

3. 5,10-Methenyltetrahydrofolate 5-hydrolase(decyclizing), EC 3.5.4.9
   H2O + 5-10-Methenyltetrahydrofolate <-> H+ + 10-Formyltetrahydrofolate  (cytosol)
   Genes: CP118969_1_1675

4. 5,10-Methylenetetrahydrofolate:glycine hydroxymethyltransferase, EC 2.1.2.1
   H2O + Glycine + 5-10-Methylenetetrahydrofolate <-> L-Serine + Tetrahydrofolate  (cytosol)
   Genes: CP118969_1_1907

5. 5,10-methylenetetrahydromethanopterin:glycine hydroxymethyltransferase, EC 2.1.2.1
   L-Serine + H4MPT -> H2O + Glycine + 5,10-Methylenetetrahydromethanopterin  (cytosol)
   Genes: CP118969_1_1907 Closed in the default model.

6. glycine synthase, EC 1.8.1.4
   NAD + Glycine + Tetrahydrofolate -> CO2 + NADH + NH3 + 5-10-Methylenetetrahydrofolate  (cytosol)
   Genes: CP118969_1_59

7. 5,10-methylenetetrahydrofolate:NADP+ oxidoreductase, EC 1.5.1.5
   NADP + 5-10-Methylenetetrahydrofolate <-> NADPH + 5-10-Methenyltetrahydrofolate  (cytosol)
   Genes: CP118969_1_1675

8. 5-methyltetrahydropteroyltri-L-glutamate:L-selenohomocysteine Se-methyltransferase, EC 2.1.1.14
   5-Methyltetrahydropteroyltri-L-glutamate + Selenohomocysteine <-> Tetrahydropteroyltri-L-glutamate + Selenomethionine  (cytosol)
   Genes: CP118969_1_1270

Subsystem: folate transformations I